Pathway: Other glycan degradation - Lactococcus lactis subsp. lactis KLDS 4.0325
KEGG pathway lld00511
Organism: Lactococcus lactis subsp. lactis KLDS 4.0325 (Prokaryotes > Bacteria > Bacilli > Lactococcus)
The steps and any description are KEGG's general ones. This genome's genes are matched to them by orthology.
Class: Metabolism > Glycan biosynthesis and metabolism

## Genes
* lacZ (P620_11440): beta-galactosidase [K01190; EC 3.2.1.23]
* P620_08185: lacto-N-biosidase [K12373; EC 3.2.1.52]
* P620_08205: alpha-mannosidase [K01191; EC 3.2.1.24]
